Pathway: Inositol phosphate metabolism - Rickettsia prowazekii Breinl
KEGG pathway rpl00562
Organism: Rickettsia prowazekii Breinl (Prokaryotes > Bacteria > Alphaproteobacteria > Rickettsia)
Projected from a reference pathway through KEGG orthologs, so not all of it need apply to this organism.
Class: Metabolism > Carbohydrate metabolism

Reactions:
- 1D-myo-Inositol 3-phosphate => myo-Inositol. 1D-myo-Inositol 3-phosphate + H2O <=> myo-Inositol + Orthophosphate (R01187, EC 3.1.3.25). Catalysed by myo-inositol-1(or 4)-monophosphatase: H375_3780.
- Inositol 1-phosphate => myo-Inositol. Inositol 1-phosphate + H2O <=> myo-Inositol + Orthophosphate (R01185, EC 3.1.3.25). Catalysed by myo-inositol-1(or 4)-monophosphatase: H375_3780.
- myo-Inositol 4-phosphate => myo-Inositol. myo-Inositol 4-phosphate + H2O <=> myo-Inositol + Orthophosphate (R01186, EC 3.1.3.25). Catalysed by myo-inositol-1(or 4)-monophosphatase: H375_3780.
